One subsystem of AGORA2 Pseudomonas mendocina DLHK, a genome-scale metabolic model of Pseudomonas mendocina DLHK, version 2.01: 9 reactions and 18 genes.
Reactions are grouped by the subsystem they have in other AGORA2 strains.

1. Carbamoyl-Phosphate Synthase (Glutamine-Hydrolysing), EC 6.3.5.5
   2 ATP + L-glutamine + Water + Bicarbonate -> 2 ADP + Carbamoyl phosphate + L-glutamate + 2 proton + hydrogenphosphate  (cytoplasm)
   Genes: A471_RS02180 and A471_RS02175

2. aspartate carbamoyltransferase, EC 2.1.3.2
   L-aspartate + Carbamoyl phosphate -> N-Carbamoyl-L-aspartate + proton + hydrogenphosphate  (cytoplasm)
   Genes: A471_RS19210

3. Dihydroorotase, EC 3.5.2.3
   (S)-dihydroorotate + Water <-> N-Carbamoyl-L-aspartate + proton  (cytoplasm)
   Genes: A471_RS15555 or A471_RS19215

4. CTP Synthase (Glutamine), EC 6.3.4.2
   ATP + L-glutamine + Water + UTP -> ADP + CTP + L-glutamate + 2 proton + hydrogenphosphate  (cytoplasm)
   Genes: A471_RS11730

5. dihydoorotic acid dehydrogenase (quinone8), EC 1.3.5.2
   (S)-dihydroorotate + Ubiquinone-8 -> Orotate + Ubiquinol-8  (cytoplasm)
   Genes: A471_RS11840

6. Orotidine-5-phosphate pyrophosphate phosphoribosyltransferase, EC 2.4.2.10
   Orotate + 5-Phospho-alpha-D-ribose 1-diphosphate -> Orotidine 5-phosphate + Diphosphate  (cytoplasm)
   Genes: A471_RS07415

7. Orotidine-5-Phosphate Decarboxylase, EC 4.1.1.23
   proton + Orotidine 5-phosphate -> Carbon dioxide + UMP  (cytoplasm)
   Genes: A471_RS10480

8. dihydroorotic acid (menaquinone-8), EC 1.3.5.2
   (S)-dihydroorotate + Menaquinone 8 -> Menaquinol 8 + Orotate  (cytoplasm)
   Genes: A471_RS11840

9. yUMP synthetase, EC 4.2.1.70
   alpha-D-Ribose 5-phosphate + uracil <-> Water + Pseudouridine 5-phosphate  (cytoplasm)
   Genes: ((A471_RS14050 or A471_RS10305) and A471_RS02260) or (A471_RS01565 and A471_RS15745 and A471_RS10025 and A471_RS14445 and A471_RS08885 and A471_RS04805)

Subsystem: Pyrimidine synthesis